One subsystem of AGORA2 Salmonella enterica subsp enterica serovar Newport str CVM 21559, a genome-scale metabolic model of Salmonella enterica subsp enterica serovar Newport str CVM 21559, version 2.01: 441 reactions (part 2 of 2).

219. glycine betaine diffusion extracellular to periplasm
   glycine betaine [extracellular space] <-> glycine betaine [periplasm]

220. Glycine betaine transport via ABC system, periplasmatic
   ATP [cytosol] + glycine betaine [periplasm] + H2O [cytosol] -> ADP [cytosol] + glycine betaine [cytosol] + H+ [cytosol] + phosphate [cytosol]

221. Glycerol 3-phosphate diffusion extracellular to periplasm
   Glycerol 3-phosphate [extracellular space] <-> Glycerol 3-phosphate [periplasm]

222. sn-Glycerol 3-phosphate transport via ABC system, periplasmatic, EC 3.6.3.20
   ATP [cytosol] + Glycerol 3-phosphate [periplasm] + H2O [cytosol] -> ADP [cytosol] + Glycerol 3-phosphate [cytosol] + H+ [cytosol] + phosphate [cytosol]

223. glycerol-3-phosphate transport in via proton symport irreversible, periplasmatic
   Glycerol 3-phosphate [periplasm] + H+ [periplasm] -> Glycerol 3-phosphate [cytosol] + H+ [cytosol]

224. Gly-Cys diffusion extracellular to periplasm
   Gly-Cys [extracellular space] <-> Gly-Cys [periplasm]

225. Gly-Cys ABC transporter, periplasmatic
   ATP [cytosol] + Gly-Cys [periplasm] + H2O [cytosol] -> ADP [cytosol] + Gly-Cys [cytosol] + H+ [cytosol] + phosphate [cytosol]

226. Glycerol diffusion extracellular to periplasm
   Glycerol [extracellular space] <-> Glycerol [periplasm]

227. Glycerol Transport via Channel, periplasmatic
   Glycerol [cytosol] <-> Glycerol [periplasm]

228. Glycyl-L-glutamine diffusion extracellular to periplasm
   Glycyl-L-glutamine [extracellular space] <-> Glycyl-L-glutamine [periplasm]

229. Glycyl-L-glutamine transport via ABC system, periplasmatic
   ATP [cytosol] + Glycyl-L-glutamine [periplasm] + H2O [cytosol] -> ADP [cytosol] + Glycyl-L-glutamine [cytosol] + H+ [cytosol] + phosphate [cytosol]

230. Glycyl-L-glutamate diffusion extracellular to periplasm
   Glycyl-L-glutamate [extracellular space] <-> Glycyl-L-glutamate [periplasm]

231. Glycyl-L-glutamate transport via ABC system, periplasmatic
   ATP [cytosol] + Glycyl-L-glutamate [periplasm] + H2O [cytosol] -> ADP [cytosol] + Glycyl-L-glutamate [cytosol] + H+ [cytosol] + phosphate [cytosol]

232. Glycylleucine diffusion extracellular to periplasm
   Glycylleucine [extracellular space] <-> Glycylleucine [periplasm]

233. Transport of Glycylleucine by the Apical Pept1 Amino Acid Transporters, periplasmatic
   Glycylleucine [periplasm] + H+ [periplasm] -> Glycylleucine [cytosol] + H+ [cytosol]

234. Glycyl-L-methionine diffusion extracellular to periplasm
   Glycyl-L-methionine [extracellular space] <-> Glycyl-L-methionine [periplasm]

235. Glycyl-L-methionine transport via ABC system, periplasmatic
   ATP [cytosol] + Glycyl-L-methionine [periplasm] + H2O [cytosol] -> ADP [cytosol] + Glycyl-L-methionine [cytosol] + H+ [cytosol] + phosphate [cytosol]

236. Glycylphenylalanine diffusion extracellular to periplasm
   Glycylphenylalanine [extracellular space] <-> Glycylphenylalanine [periplasm]

237. Glycyl-L-phenylalanine transport via ABC system, periplasmatic
   ATP [cytosol] + Glycylphenylalanine [periplasm] + H2O [cytosol] -> ADP [cytosol] + Glycylphenylalanine [cytosol] + H+ [cytosol] + phosphate [cytosol]

238. Glycylproline diffusion extracellular to periplasm
   Glycylproline [extracellular space] <-> Glycylproline [periplasm]

239. Glycyl-L-proline transport via ABC system, periplasmatic
   ATP [cytosol] + Glycylproline [periplasm] + H2O [cytosol] -> ADP [cytosol] + Glycylproline [cytosol] + H+ [cytosol] + phosphate [cytosol]

240. Glycyl-L-tyrosine diffusion extracellular to periplasm
   Glycyl-L-tyrosine [extracellular space] <-> Glycyl-L-tyrosine [periplasm]

241. Glycyl-L-tyrosine transport via ABC system, periplasmatic
   ATP [cytosol] + Glycyl-L-tyrosine [periplasm] + H2O [cytosol] -> ADP [cytosol] + Glycyl-L-tyrosine [cytosol] + H+ [cytosol] + phosphate [cytosol]

242. Glycine diffusion extracellular to periplasm
   Glycine [extracellular space] <-> Glycine [periplasm]

243. Glycine Reversible Transport via Proton Symport, periplasmatic
   Glycine [periplasm] + H+ [periplasm] <-> Glycine [cytosol] + H+ [cytosol]

244. Guanosine diffusion extracellular to periplasm
   Guanosine [extracellular space] <-> Guanosine [periplasm]

245. Guanosine Transport in via Proton Symport Reversible, periplasmatic
   Guanosine [periplasm] + H+ [periplasm] <-> Guanosine [cytosol] + H+ [cytosol]

246. Water diffusion extracellular to periplasm
   H2O [extracellular space] <-> H2O [periplasm]

247. H2O Transport via Diffusion, periplasmatic
   H2O [periplasm] <-> H2O [cytosol]

248. Hydrogen sulfide diffusion extracellular to periplasm
   Hydrogen sulfide [extracellular space] <-> Hydrogen sulfide [periplasm]

249. h2s transport (diffusion), periplasmatic
   Hydrogen sulfide [periplasm] <-> Hydrogen sulfide [cytosol]

250. Hexadecanoate (n-C16:0) diffusion extracellular to periplasm
   Hexadecanoate (n-C16:0) [extracellular space] <-> Hexadecanoate (n-C16:0) [periplasm]

251. Hexadecanoate transport via proton symport, periplasmatic
   H+ [periplasm] + Hexadecanoate (n-C16:0) [periplasm] -> H+ [cytosol] + Hexadecanoate (n-C16:0) [cytosol]

252. Mercury (Hg+2) ABC transporter, periplasmatic
   ATP [cytosol] + H2O [cytosol] + Hg2+ [cytosol] -> ADP [cytosol] + H+ [cytosol] + Hg2+ [periplasm] + phosphate [cytosol]

253. Hg2+ diffusion extracellular to periplasm
   Hg2+ [extracellular space] <-> Hg2+ [periplasm]

254. L-histidine diffusion extracellular to periplasm
   L-histidine [extracellular space] <-> L-histidine [periplasm]

255. Transport of L-Histidine by Y+ Transporter, periplasmatic
   L-histidine [cytosol] <-> L-histidine [periplasm]

256. L-histidine transport via ABC system, periplasmatic, EC 3.6.3.21
   ATP [cytosol] + H2O [cytosol] + L-histidine [periplasm] -> ADP [cytosol] + H+ [cytosol] + L-histidine [cytosol] + phosphate [cytosol]

257. L histidine transport in via proton symport, periplasmatic
   H+ [periplasm] + L-histidine [periplasm] -> H+ [cytosol] + L-histidine [cytosol]

258. Hypoxanthine diffusion extracellular to periplasm
   Hypoxanthine [extracellular space] <-> Hypoxanthine [periplasm]

259. Hypoxanthine transport irreversible, periplasmatic
   Hypoxanthine [periplasm] -> Hypoxanthine [cytosol]

260. proton diffusion extracellular to periplasm
   H+ [extracellular space] <-> H+ [periplasm]

261. L-Idonate diffusion extracellular to periplasm
   L-Idonate [extracellular space] <-> L-Idonate [periplasm]

262. L-idonate transport via proton symport, reversible, periplasmatic, EC 3.6.3
   H+ [periplasm] + L-Idonate [periplasm] <-> H+ [cytosol] + L-Idonate [cytosol]

263. L-isoleucine diffusion extracellular to periplasm
   L-isoleucine [extracellular space] <-> L-isoleucine [periplasm]

264. L-isoleucine transport via ABC system, periplasmatic
   ATP [cytosol] + H2O [cytosol] + L-isoleucine [periplasm] -> ADP [cytosol] + H+ [cytosol] + L-isoleucine [cytosol] + phosphate [cytosol]

265. L-isoleucine reversible transport via proton symport, periplasmatic
   H+ [periplasm] + L-isoleucine [periplasm] <-> H+ [cytosol] + L-isoleucine [cytosol]

266. Inosine diffusion extracellular to periplasm
   Inosine [extracellular space] <-> Inosine [periplasm]

267. Inosine Transport in via Proton Symport, Reversible, periplasmatic
   H+ [periplasm] + Inosine [periplasm] <-> H+ [cytosol] + Inosine [cytosol]

268. Isoniazid diffusion extracellular to periplasm
   Isoniazid [extracellular space] <-> Isoniazid [periplasm]

269. Isoniazid permease, periplasmatic
   Isoniazid [periplasm] <-> Isoniazid [cytosol]

270. potassium diffusion extracellular to periplasm
   potassium [extracellular space] <-> potassium [periplasm]

271. potassium transport via uniport reversible (facilitated diffusion), periplasmatic
   potassium [periplasm] <-> potassium [cytosol]

272. potassium proton antiporter irreversible, periplasmatic
   H+ [periplasm] + potassium [cytosol] -> H+ [cytosol] + potassium [periplasm]

273. D-lactate diffusion extracellular to periplasm
   D-lactate [extracellular space] <-> D-lactate [periplasm]

274. D-Lactate Transport via Proton Symport, periplasmatic
   H+ [periplasm] + D-lactate [periplasm] <-> H+ [cytosol] + D-lactate [cytosol]

275. L-lactate diffusion extracellular to periplasm
   L-lactate [extracellular space] <-> L-lactate [periplasm]

276. L-Lactate Reversible Transport via Proton Symport, periplasmatic
   H+ [periplasm] + L-lactate [periplasm] <-> H+ [cytosol] + L-lactate [cytosol]

277. L-leucine diffusion extracellular to periplasm
   L-leucine [extracellular space] <-> L-leucine [periplasm]

278. L-leucine transport via ABC system, periplasmatic
   ATP [cytosol] + H2O [cytosol] + L-leucine [periplasm] -> ADP [cytosol] + H+ [cytosol] + L-leucine [cytosol] + phosphate [cytosol]

279. L-leucine reversible transport via proton symport, periplasmatic
   H+ [periplasm] + L-leucine [periplasm] <-> H+ [cytosol] + L-leucine [cytosol]

280. Glycodeoxycholic Acid diffusion extracellular to periplasm
   Glycodeoxycholic Acid [extracellular space] <-> Glycodeoxycholic Acid [periplasm]

281. Maltohexaose diffusion extracellular to periplasm
   Maltohexaose [extracellular space] <-> Maltohexaose [periplasm]

282. maltohexaose transport via ABC system, periplasmatic
   ATP [cytosol] + H2O [cytosol] + Maltohexaose [periplasm] -> ADP [cytosol] + H+ [cytosol] + Maltohexaose [cytosol] + phosphate [cytosol]

283. maltotriose diffusion extracellular to periplasm
   maltotriose [extracellular space] <-> maltotriose [periplasm]

284. Maltotriose transport via ABC system, periplasmatic, EC 3.6.3
   ATP [cytosol] + H2O [cytosol] + maltotriose [periplasm] -> ADP [cytosol] + H+ [cytosol] + maltotriose [cytosol] + phosphate [cytosol]

285. Maltose diffusion extracellular to periplasm
   Maltose [extracellular space] <-> Maltose [periplasm]

286. maltose transport via ABC system, periplasmatic, EC 3.6.3.19
   ATP [cytosol] + H2O [cytosol] + Maltose [periplasm] -> ADP [cytosol] + H+ [cytosol] + Maltose [cytosol] + phosphate [cytosol]

287. maltose transport via PEP:Pyr PTS, periplasmatic
   Maltose [periplasm] + Phosphoenolpyruvate [cytosol] -> Maltose 6-phosphate [cytosol] + Pyruvate [cytosol]

288. (S)-malate(2-) diffusion extracellular to periplasm
   L-malate [extracellular space] <-> L-malate [periplasm]

289. na1[c]/malate symporter, periplasmatic
   L-malate [periplasm] + Sodium [periplasm] <-> L-malate [cytosol] + Sodium [cytosol]

290. L-malate reversible transport via proton symport, periplasmatic
   H+ [periplasm] + L-malate [periplasm] <-> H+ [cytosol] + L-malate [cytosol]

291. Malate transport via proton symport (2 H), periplasmatic
   2 H+ [periplasm] + L-malate [periplasm] -> 2 H+ [cytosol] + L-malate [cytosol]

292. D-Mannose 6-phosphate diffusion extracellular to periplasm
   D-Mannose 6-phosphate [extracellular space] <-> D-Mannose 6-phosphate [periplasm]

293. Mannose-6-phosphate transport via phosphate antiport, periplasmatic
   D-Mannose 6-phosphate [periplasm] + 2 phosphate [cytosol] -> D-Mannose 6-phosphate [cytosol] + 2 phosphate [periplasm]

294. mannotriose (beta-1,4) diffusion extracellular to periplasm
   mannotriose (beta-1,4) [extracellular space] <-> mannotriose (beta-1,4) [periplasm]

295. mannotriose transport via ABC transporter, periplasmatic
   ATP [cytosol] + H2O [cytosol] + mannotriose (beta-1,4) [periplasm] -> ADP [cytosol] + H+ [cytosol] + mannotriose (beta-1,4) [cytosol] + phosphate [cytosol]

296. D-Mannose diffusion extracellular to periplasm
   D-Mannose [extracellular space] <-> D-Mannose [periplasm]

297. mannose transport via ABC transporter, periplasmatic
   ATP [cytosol] + H2O [cytosol] + D-Mannose [periplasm] -> ADP [cytosol] + H+ [cytosol] + D-Mannose [cytosol] + phosphate [cytosol]

298. D-mannose transport via PEP:Pyr PTS, periplasmatic
   D-Mannose [periplasm] + Phosphoenolpyruvate [cytosol] -> D-Mannose 6-phosphate [cytosol] + Pyruvate [cytosol]

299. Melibiose diffusion extracellular to periplasm
   Melibiose [extracellular space] <-> Melibiose [periplasm]

300. melibiose transport via ABC system (import), periplasmatic
   ATP [cytosol] + H2O [cytosol] + Melibiose [periplasm] -> ADP [cytosol] + H+ [cytosol] + Melibiose [cytosol] + phosphate [cytosol]

301. Melibiose transport in via symport, reversible, periplasmatic
   H+ [periplasm] + Melibiose [periplasm] <-> H+ [cytosol] + Melibiose [cytosol]

302. methanol diffusion extracellular to periplasm
   methanol [extracellular space] <-> methanol [periplasm]

303. Methanol Diffusion, periplasmatic
   methanol [periplasm] <-> methanol [cytosol]

304. L-methionyl-L-alanine diffusion extracellular to periplasm
   L-methionyl-L-alanine [extracellular space] <-> L-methionyl-L-alanine [periplasm]

305. L-methionyl-L-alanine transport via ABC system, periplasmatic
   ATP [cytosol] + H2O [cytosol] + L-methionyl-L-alanine [periplasm] -> ADP [cytosol] + H+ [cytosol] + L-methionyl-L-alanine [cytosol] + phosphate [cytosol]

306. L-methionine-R-sulfoxide diffusion extracellular to periplasm
   L-methionine-R-sulfoxide [extracellular space] <-> L-methionine-R-sulfoxide [periplasm]

307. L-methionine R-oxide transport via ABC system, periplasmatic
   ATP [cytosol] + H2O [cytosol] + L-methionine-R-sulfoxide [periplasm] -> ADP [cytosol] + H+ [cytosol] + L-methionine-R-sulfoxide [cytosol] + phosphate [cytosol]

308. L-Methionine Sulfoxide diffusion extracellular to periplasm
   L-Methionine Sulfoxide [extracellular space] <-> L-Methionine Sulfoxide [periplasm]

309. L-methionine S-oxide transport via ABC system, periplasmatic
   ATP [cytosol] + H2O [cytosol] + L-Methionine Sulfoxide [periplasm] -> ADP [cytosol] + H+ [cytosol] + L-Methionine Sulfoxide [cytosol] + phosphate [cytosol]

310. D-Methionine diffusion extracellular to periplasm
   D-Methionine [extracellular space] <-> D-Methionine [periplasm]

311. D-methionine transport via ABC system, periplasmatic
   ATP [cytosol] + H2O [cytosol] + D-Methionine [periplasm] -> ADP [cytosol] + H+ [cytosol] + D-Methionine [cytosol] + phosphate [cytosol]

312. L-methionine diffusion extracellular to periplasm
   L-methionine [extracellular space] <-> L-methionine [periplasm]

313. L-methionine transport via ABC system, periplasmatic
   ATP [cytosol] + H2O [cytosol] + L-methionine [periplasm] -> ADP [cytosol] + H+ [cytosol] + L-methionine [cytosol] + phosphate [cytosol]

314. magnesium diffusion extracellular to periplasm
   magnesium [extracellular space] <-> magnesium [periplasm]

315. magnesium transport via ABC system, periplasmatic
   ATP [cytosol] + H2O [cytosol] + magnesium [periplasm] -> ADP [cytosol] + H+ [cytosol] + magnesium [cytosol] + phosphate [cytosol]

316. magnesium transport in/out via permease (no H+), periplasmatic
   magnesium [cytosol] <-> magnesium [periplasm]

317. Menaquinone Secretion/ Uptake (Menaquinone 8), periplasmatic
   Menaquinone 8 [cytosol] <-> Menaquinone 8 [periplasm]

318. Menaquinone 8 diffusion extracellular to periplasm
   Menaquinone 8 [extracellular space] <-> Menaquinone 8 [periplasm]

319. Mn2+ diffusion extracellular to periplasm
   Mn2+ [extracellular space] <-> Mn2+ [periplasm]

320. manganese transport via ABC system, periplasmatic
   ATP [cytosol] + H2O [cytosol] + Mn2+ [periplasm] -> ADP [cytosol] + H+ [cytosol] + Mn2+ [cytosol] + phosphate [cytosol]

321. manganese transport in via proton symport, periplasmatic
   H+ [periplasm] + Mn2+ [periplasm] -> H+ [cytosol] + Mn2+ [cytosol]

322. D-Mannitol diffusion extracellular to periplasm
   D-Mannitol [extracellular space] <-> D-Mannitol [periplasm]

323. mannitol transport via PEP:Pyr PTS, periplasmatic
   D-Mannitol [periplasm] + Phosphoenolpyruvate [cytosol] -> D-Mannitol 1-phosphate [cytosol] + Pyruvate [cytosol]

324. Sodium diffusion extracellular to periplasm
   Sodium [extracellular space] <-> Sodium [periplasm]

325. sodium transport out via proton antiport, periplasmatic
   H+ [periplasm] + Sodium [cytosol] -> H+ [cytosol] + Sodium [periplasm]

326. Nitrosochloramphenicol diffusion extracellular to periplasm
   Nitrosochloramphenicol [extracellular space] <-> Nitrosochloramphenicol [periplasm]

327. Transport of Ammonium ion, periplasmatic
   Ammonium [periplasm] <-> Ammonium [cytosol]

328. Ammonium diffusion extracellular to periplasm
   Ammonium [extracellular space] <-> Ammonium [periplasm]

329. nickel diffusion extracellular to periplasm
   nickel [extracellular space] <-> nickel [periplasm]

330. nickel transport via ABC system, periplasmatic
   ATP [cytosol] + H2O [cytosol] + nickel [periplasm] -> ADP [cytosol] + H+ [cytosol] + nickel [cytosol] + phosphate [cytosol]

331. NMN diffusion extracellular to periplasm
   NMN [extracellular space] <-> NMN [periplasm]

332. NMN permease, periplasmatic
   NMN [periplasm] -> NMN [cytosol]

333. Nitrite diffusion extracellular to periplasm
   Nitrite [extracellular space] <-> Nitrite [periplasm]

334. nitrite transport in via proton symport, irreversible, periplasmatic
   H+ [periplasm] + Nitrite [periplasm] -> H+ [cytosol] + Nitrite [cytosol]

335. nitrate transport in via nitrite antiport, periplasmatic
   Nitrite [cytosol] + Nitrate [periplasm] -> Nitrite [periplasm] + Nitrate [cytosol]

336. Nitrate diffusion extracellular to periplasm
   Nitrate [extracellular space] <-> Nitrate [periplasm]

337. nitrate transport in via proton symport, periplasmatic
   H+ [periplasm] + Nitrate [periplasm] -> H+ [cytosol] + Nitrate [cytosol]

338. Nitrazepam, Benzalin, Neozepam diffusion extracellular to periplasm
   Nitrazepam, Benzalin, Neozepam [extracellular space] <-> Nitrazepam, Benzalin, Neozepam [periplasm]

339. O2 transport in via diffusion, periplasmatic
   O2 [periplasm] -> O2 [cytosol]

340. O2 diffusion extracellular to periplasm
   O2 [extracellular space] <-> O2 [periplasm]

341. Oxaloacetate diffusion extracellular to periplasm, EC 5.3.2.2
   Oxaloacetate [extracellular space] <-> Oxaloacetate [periplasm]

342. Oxaloacetate transport in via proton symport reversible, periplasmatic
   H+ [periplasm] + Oxaloacetate [periplasm] <-> H+ [cytosol] + Oxaloacetate [cytosol]

343. octadecanoate (n-C18:0) diffusion extracellular to periplasm
   octadecanoate (n-C18:0) [extracellular space] <-> octadecanoate (n-C18:0) [periplasm]

344. Octadecanoate transport via proton symport, periplasmatic
   H+ [periplasm] + octadecanoate (n-C18:0) [periplasm] -> H+ [cytosol] + octadecanoate (n-C18:0) [cytosol]

345. Oxalate secretion by diffusion, periplasmatic
   oxalate(2-) [cytosol] -> oxalate(2-) [periplasm]

346. oxalate(2-) diffusion extracellular to periplasm
   oxalate(2-) [extracellular space] <-> oxalate(2-) [periplasm]

347. Lead diffusion extracellular to periplasm
   Lead [extracellular space] <-> Lead [periplasm]

348. Lead (Pb+2) ABC transporter, periplasmatic
   ATP [cytosol] + H2O [cytosol] + Lead [cytosol] -> ADP [cytosol] + H+ [cytosol] + Lead [periplasm] + phosphate [cytosol]

349. p-Cresol diffusion extracellular to periplasm
   p-Cresol [extracellular space] <-> p-Cresol [periplasm]

350. p-cresol transport via proton symport, periplasmatic
   H+ [periplasm] + p-Cresol [periplasm] <-> H+ [cytosol] + p-Cresol [cytosol]

351. Protoheme diffusion extracellular to periplasm
   Protoheme [extracellular space] <-> Protoheme [periplasm]

352. Heme transport via ABC system, periplasmatic
   ATP [cytosol] + H2O [cytosol] + Protoheme [periplasm] -> ADP [cytosol] + H+ [cytosol] + Protoheme [cytosol] + phosphate [cytosol]

353. L-phenylalanine diffusion extracellular to periplasm
   L-phenylalanine [extracellular space] <-> L-phenylalanine [periplasm]

354. L-phenylalanine transport via proton symport, periplasmatic
   H+ [periplasm] + L-phenylalanine [periplasm] -> H+ [cytosol] + L-phenylalanine [cytosol]

355. Transport of L-Phenylalanine  via Diffusion, periplasmatic
   L-phenylalanine [periplasm] <-> L-phenylalanine [cytosol]

356. Pimelate diffusion extracellular to periplasm
   Pimelate [extracellular space] <-> Pimelate [periplasm]

357. pimelate transport via diffusion, reversible, periplasmatic
   Pimelate [periplasm] <-> Pimelate [cytosol]

358. phosphate transport via ABC system, periplasmatic
   ATP [cytosol] + H2O [cytosol] + phosphate [periplasm] -> ADP [cytosol] + H+ [cytosol] + 2 phosphate [cytosol]

359. PIt6b irreversible, periplasmatic
   H+ [periplasm] + phosphate [periplasm] -> H+ [cytosol] + phosphate [cytosol]

360. PIt7ir, periplasmatic
   3 Sodium [periplasm] + phosphate [periplasm] -> 3 Sodium [cytosol] + phosphate [cytosol]

361. hydrogenphosphate diffusion extracellular to periplasm
   phosphate [extracellular space] <-> phosphate [periplasm]

362. (R)-Pantothenate diffusion extracellular to periplasm
   (R)-Pantothenate [extracellular space] <-> (R)-Pantothenate [periplasm]

363. Pantothenate sodium symporter, periplasmatic
   Sodium [periplasm] + (R)-Pantothenate [periplasm] -> Sodium [cytosol] + (R)-Pantothenate [cytosol]

364. Propionate transport via proton symport reversible, periplasmatic
   H+ [cytosol] + Propionate [cytosol] <-> H+ [periplasm] + Propionate [periplasm]

365. propionate diffusion extracellular to periplasm
   Propionate [extracellular space] <-> Propionate [periplasm]

366. Diphosphate exporter, periplasmatic
   Diphosphate [cytosol] -> Diphosphate [periplasm]

367. Diphosphate diffusion extracellular to periplasm
   Diphosphate [extracellular space] <-> Diphosphate [periplasm]

368. Phenylpropanoate diffusion extracellular to periplasm
   Phenylpropanoate [extracellular space] <-> Phenylpropanoate [periplasm]

369. 3-phenylpropionate transport via proton symport, reversible, periplasmatic
   H+ [periplasm] + Phenylpropanoate [periplasm] <-> H+ [cytosol] + Phenylpropanoate [cytosol]

370. L-proline diffusion extracellular to periplasm
   L-proline [extracellular space] <-> L-proline [periplasm]

371. Transport of Proline via Pat4, periplasmatic
   L-proline [periplasm] <-> L-proline [cytosol]

372. L-proline transport via ABC system, periplasmatic
   ATP [cytosol] + H2O [cytosol] + L-proline [periplasm] -> ADP [cytosol] + H+ [cytosol] + phosphate [cytosol] + L-proline [cytosol]

373. L proline transport in via proton symport, periplasmatic
   H+ [periplasm] + L-proline [periplasm] -> H+ [cytosol] + L-proline [cytosol]

374. Na+/Proline-L Symporter, periplasmatic
   Sodium [periplasm] + L-proline [periplasm] -> Sodium [cytosol] + L-proline [cytosol]

375. Putrescine diffusion extracellular to periplasm
   Putrescine [extracellular space] <-> Putrescine [periplasm]

376. Putrescine-ABC transport, periplasmatic, EC 3.6.3.31
   ATP [cytosol] + H2O [cytosol] + Putrescine [periplasm] -> ADP [cytosol] + H+ [cytosol] + phosphate [cytosol] + Putrescine [cytosol]

377. putrescine transport in via proton symport, periplasmatic
   H+ [periplasm] + Putrescine [periplasm] -> H+ [cytosol] + Putrescine [cytosol]

378. pyruvate diffusion extracellular to periplasm
   Pyruvate [extracellular space] <-> Pyruvate [periplasm]

379. D-ribose diffusion extracellular to periplasm
   D-ribose [extracellular space] <-> D-ribose [periplasm]

380. D-ribose transport via ABC system, periplasmatic, EC 3.6.3.17
   ATP [cytosol] + H2O [cytosol] + D-ribose [periplasm] -> ADP [cytosol] + H+ [cytosol] + phosphate [cytosol] + D-ribose [cytosol]

381. D-ribose transport out via ABC system, periplasmatic
   ATP [cytosol] + H2O [cytosol] + D-ribose [cytosol] -> ADP [cytosol] + H+ [cytosol] + phosphate [cytosol] + D-ribose [periplasm]

382. L-Rhamnose diffusion extracellular to periplasm
   L-Rhamnose [extracellular space] <-> L-Rhamnose [periplasm]

383. L-rhamnose transport via proton symport, periplasmatic
   H+ [periplasm] + L-Rhamnose [periplasm] <-> H+ [cytosol] + L-Rhamnose [cytosol]

384. Salicin diffusion extracellular to periplasm
   Salicin [extracellular space] <-> Salicin [periplasm]

385. salicin transport via PEP:Pyr PTS, periplasmatic
   Phosphoenolpyruvate [cytosol] + Salicin [periplasm] -> Pyruvate [cytosol] + Salicin 6-phosphate [cytosol]

386. D-glucitol diffusion extracellular to periplasm
   D-glucitol [extracellular space] <-> D-glucitol [periplasm]

387. D sorbitol transport via PEPPyr PTS, periplasmatic
   Phosphoenolpyruvate [cytosol] + D-glucitol [periplasm] -> Pyruvate [cytosol] + D-Sorbitol 6-phosphate [cytosol]

388. D sorbitol transport in via proton symport, periplasmatic
   H+ [periplasm] + D-glucitol [periplasm] <-> H+ [cytosol] + D-glucitol [cytosol]

389. selenite diffusion extracellular to periplasm
   selenite [extracellular space] <-> selenite [periplasm]

390. selenate diffusion extracellular to periplasm
   selenate [extracellular space] <-> selenate [periplasm]

391. D-serine diffusion extracellular to periplasm
   D-serine [extracellular space] <-> D-serine [periplasm]

392. d_Serine transport via proton symport, periplasmatic
   H+ [periplasm] + D-serine [periplasm] <-> H+ [cytosol] + D-serine [cytosol]

393. L-serine diffusion extracellular to periplasm
   L-serine [extracellular space] <-> L-serine [periplasm]

394. Major Facilitator (Mfs) Tcdb:2.A.18.8.1, periplasmatic
   H+ [periplasm] + L-serine [periplasm] -> H+ [cytosol] + L-serine [cytosol]

395. Major Facilitator (Mfs) Tcdb:2.A.1.44.1, periplasmatic
   L-serine [periplasm] <-> L-serine [cytosol]

396. Siroheme diffusion extracellular to periplasm
   Siroheme [extracellular space] <-> Siroheme [periplasm]

397. Siroheme transport via ABC system, periplasmatic
   ATP [cytosol] + H2O [cytosol] + Siroheme [periplasm] -> ADP [cytosol] + H+ [cytosol] + phosphate [cytosol] + Siroheme [cytosol]

398. sulfate diffusion extracellular to periplasm
   sulfate [extracellular space] <-> sulfate [periplasm]

399. sulfate transport via ABC system, periplasmatic, EC 3.6.3.25
   ATP [cytosol] + H2O [cytosol] + sulfate [periplasm] -> ADP [cytosol] + H+ [cytosol] + phosphate [cytosol] + sulfate [cytosol]

400. Spermidine diffusion extracellular to periplasm
   Spermidine [extracellular space] <-> Spermidine [periplasm]

401. spermidine transport via ABC system, periplasmatic, EC 3.6.3.31
   ATP [cytosol] + H2O [cytosol] + Spermidine [periplasm] -> ADP [cytosol] + H+ [cytosol] + phosphate [cytosol] + Spermidine [cytosol]

402. Sucrose diffusion extracellular to periplasm
   Sucrose [extracellular space] <-> Sucrose [periplasm]

403. sucrose transport via PEP:Pyr PTS, periplasmatic
   Phosphoenolpyruvate [cytosol] + Sucrose [periplasm] -> Pyruvate [cytosol] + Sucrose 6-phosphate [cytosol]

404. Taurine diffusion extracellular to periplasm
   Taurine [extracellular space] <-> Taurine [periplasm]

405. Taurocholate diffusion extracellular to periplasm
   taurocholate [extracellular space] <-> taurocholate [periplasm]

406. taurochenodeoxycholate diffusion extracellular to periplasm
   taurochenodeoxycholate [extracellular space] <-> taurochenodeoxycholate [periplasm]

407. Taurodeoxycholic acid diffusion extracellular to periplasm
   Taurodeoxycholic acid [extracellular space] <-> Taurodeoxycholic acid [periplasm]

408. Thiamin diffusion extracellular to periplasm
   Thiamin [extracellular space] <-> Thiamin [periplasm]

409. thiamine transport via ABC system, periplasmatic
   ATP [cytosol] + H2O [cytosol] + Thiamin [periplasm] -> ADP [cytosol] + H+ [cytosol] + phosphate [cytosol] + Thiamin [cytosol]

410. L-threonine diffusion extracellular to periplasm
   L-threonine [extracellular space] <-> L-threonine [periplasm]

411. L-threonine reversible transport via proton symport, periplasmatic
   H+ [periplasm] + L-threonine [periplasm] <-> H+ [cytosol] + L-threonine [cytosol]

412. Thymidine diffusion extracellular to periplasm
   Thymidine [extracellular space] <-> Thymidine [periplasm]

413. Thymidine Transport in via Proton Symport Reversible, periplasmatic
   H+ [periplasm] + Thymidine [periplasm] <-> H+ [cytosol] + Thymidine [cytosol]

414. Trimethylamine N-oxide diffusion extracellular to periplasm
   Trimethylamine N-oxide [extracellular space] <-> Trimethylamine N-oxide [periplasm]

415. trimethylamine diffusion extracellular to periplasm
   trimethylamine [extracellular space] <-> trimethylamine [periplasm]

416. Trehalose diffusion extracellular to periplasm
   Trehalose [extracellular space] <-> Trehalose [periplasm]

417. trehalose transport via PEP:Pyr PTS, periplasmatic, EC 2.7.1.69
   Phosphoenolpyruvate [cytosol] + Trehalose [periplasm] -> Pyruvate [cytosol] + alpha,alpha-Trehalose 6-phosphate [cytosol]

418. L-tryptophan diffusion extracellular to periplasm
   L-tryptophan [extracellular space] <-> L-tryptophan [periplasm]

419. L-tryptophan reversible transport via proton symport, periplasmatic
   H+ [periplasm] + L-tryptophan [periplasm] <-> H+ [cytosol] + L-tryptophan [cytosol]

420. thiosulfate(2-) diffusion extracellular to periplasm
   thiosulfate(2-) [extracellular space] <-> thiosulfate(2-) [periplasm]

421. thiosulfate transport via ABC system, periplasmatic, EC 3.6.3.25
   ATP [cytosol] + H2O [cytosol] + thiosulfate(2-) [periplasm] -> ADP [cytosol] + H+ [cytosol] + phosphate [cytosol] + thiosulfate(2-) [cytosol]

422. tetradecanoate (n-C14:0) diffusion extracellular to periplasm
   tetradecanoate (n-C14:0) [extracellular space] <-> tetradecanoate (n-C14:0) [periplasm]

423. Tetradecanoate transport via proton symport, periplasmatic
   H+ [periplasm] + tetradecanoate (n-C14:0) [periplasm] -> H+ [cytosol] + tetradecanoate (n-C14:0) [cytosol]

424. L-tyrosine diffusion extracellular to periplasm
   L-tyrosine [extracellular space] <-> L-tyrosine [periplasm]

425. L-tyrosine reversible transport via proton symport, periplasmatic
   H+ [periplasm] + L-tyrosine [periplasm] <-> H+ [cytosol] + L-tyrosine [cytosol]

426. uracil diffusion extracellular to periplasm
   uracil [extracellular space] <-> uracil [periplasm]

427. uracil transport in via proton symport, periplasmatic
   H+ [periplasm] + uracil [periplasm] -> H+ [cytosol] + uracil [cytosol]

428. Uridine diffusion extracellular to periplasm
   Uridine [extracellular space] <-> Uridine [periplasm]

429. Uridine Transport in via Proton Symport Reversible, periplasmatic
   H+ [periplasm] + Uridine [periplasm] <-> H+ [cytosol] + Uridine [cytosol]

430. L-valine diffusion extracellular to periplasm
   L-valine [extracellular space] <-> L-valine [periplasm]

431. L-valine transport via ABC system, periplasmatic
   ATP [cytosol] + H2O [cytosol] + L-valine [periplasm] -> ADP [cytosol] + H+ [cytosol] + phosphate [cytosol] + L-valine [cytosol]

432. L-valine reversible transport via proton symport, periplasmatic
   H+ [periplasm] + L-valine [periplasm] <-> H+ [cytosol] + L-valine [cytosol]

433. Xanthine diffusion extracellular to periplasm
   Xanthine [extracellular space] <-> Xanthine [periplasm]

434. xanthine transport in via proton symport, periplasmatic
   H+ [periplasm] + Xanthine [periplasm] -> H+ [cytosol] + Xanthine [cytosol]

435. xanthosine diffusion extracellular to periplasm
   xanthosine [extracellular space] <-> xanthosine [periplasm]

436. Xanthosine transport via proton symport (periplasm), periplasmatic
   H+ [periplasm] + xanthosine [periplasm] <-> H+ [cytosol] + xanthosine [cytosol]

437. aldehydo-D-xylose diffusion extracellular to periplasm
   aldehydo-D-xylose [extracellular space] <-> aldehydo-D-xylose [periplasm]

438. D-xylose transport via ABC system, periplasmatic
   ATP [cytosol] + H2O [cytosol] + aldehydo-D-xylose [periplasm] -> ADP [cytosol] + H+ [cytosol] + phosphate [cytosol] + aldehydo-D-xylose [cytosol]

439. D-Xylose Reversible Transport, periplasmatic
   aldehydo-D-xylose [periplasm] <-> aldehydo-D-xylose [cytosol]

440. Zinc diffusion extracellular to periplasm
   Zinc [extracellular space] <-> Zinc [periplasm]

441. zinc transport via ABC system, periplasmatic, EC 3.6.3.5
   ATP [cytosol] + H2O [cytosol] + Zinc [periplasm] -> ADP [cytosol] + H+ [cytosol] + phosphate [cytosol] + Zinc [cytosol]

Subsystem: Transport, periplasmatic